A KEGG organism pathway
Organism: Capnocytophaga sp. ARDL2 (Prokaryotes > Bacteria > Bacteroidota > Capnocytophaga)
Derived from the reference map by orthology, which does not show that the pathway is active here.
Only part of this genome's gene assignments is listed here.

## Genes
- dnaK (AB4865_10610): molecular chaperone DnaK [K04043]
- groL (AB4865_07060): chaperonin GroEL [K04077; EC 5.6.1.7]

This pathway is Integrated stress response (ISR) signaling pathway - Capnocytophaga sp. ARDL2.
KEGG pathway capa04156
Class: Cellular Processes > Cell growth and death
